A KEGG organism pathway
Organism: Streptococcus suis SS12 (serotype 1/2) (Prokaryotes > Bacteria > Bacilli > Streptococcus)
Genes are placed on KEGG's reference pathway by orthology. The organism may not use every step.

[Reaction sequence 1]
1. beta-D-Glucose 6-phosphate => D-Glucono-1,5-lactone 6-phosphate. beta-D-Glucose 6-phosphate + NADP+ <=> D-Glucono-1,5-lactone 6-phosphate + NADPH + H+ (R02736, EC 1.1.1.363, 1.1.1.49). Catalysed by glucose-6-phosphate 1-dehydrogenase: SSU12_1091. Alternatively: beta-D-Glucose 6-phosphate + NAD+ <=> D-Glucono-1,5-lactone 6-phosphate + NADH + H+ (R10907, EC 1.1.1.363). Catalysed by glucose-6-phosphate 1-dehydrogenase: SSU12_1091.
2. D-Glucono-1,5-lactone 6-phosphate => 6-Phospho-D-gluconate. D-Glucono-1,5-lactone 6-phosphate + H2O <=> 6-Phospho-D-gluconate (R02035, EC 3.1.1.31). Catalysed by 6-phosphogluconolactonase: SSU12_1382.
3. 6-Phospho-D-gluconate => D-Ribulose 5-phosphate. 6-Phospho-D-gluconate + NADP+ <=> D-Ribulose 5-phosphate + CO2 + NADPH + H+ (R01528, EC 1.1.1.44). Catalysed by 6-phosphogluconate dehydrogenase: SSU12_1678. Alternatively: 6-Phospho-D-gluconate + NAD+ <=> D-Ribulose 5-phosphate + CO2 + NADH + H+ (R10221, EC 1.1.1.343). Catalysed by 6-phosphogluconate dehydrogenase: SSU12_1678.
4. D-Ribulose 5-phosphate <=> D-Xylulose 5-phosphate (R01529, EC 5.1.3.1). Catalysed by ribulose-phosphate 3-epimerase: SSU12_1931.
5. From the product of step 3: D-Ribulose 5-phosphate <=> D-Ribose 5-phosphate. D-Ribose 5-phosphate <=> D-Ribulose 5-phosphate (R01056, EC 5.3.1.6). Catalysed by ribose 5-phosphate isomerase A: SSU12_1337.
6. D-Ribose 5-phosphate + D-Xylulose 5-phosphate <=> Sedoheptulose 7-phosphate + D-Glyceraldehyde 3-phosphate. Sedoheptulose 7-phosphate + D-Glyceraldehyde 3-phosphate <=> D-Ribose 5-phosphate + D-Xylulose 5-phosphate (R01641, EC 2.2.1.1). Catalysed by transketolase: SSU12_1988, SSU12_0185, SSU12_0186.
7. Sedoheptulose 7-phosphate + D-Glyceraldehyde 3-phosphate <=> D-Erythrose 4-phosphate + D-Fructose 6-phosphate (R08575, EC 2.2.1.2). Catalysed by transaldolase: SSU12_0665.
8. D-Erythrose 4-phosphate + D-Xylulose 5-phosphate <=> D-Fructose 6-phosphate + D-Glyceraldehyde 3-phosphate. D-Fructose 6-phosphate + D-Glyceraldehyde 3-phosphate <=> D-Erythrose 4-phosphate + D-Xylulose 5-phosphate (R01067, EC 2.2.1.1). Catalysed by transketolase: SSU12_1988, SSU12_0185, SSU12_0186.
9. D-Fructose 6-phosphate <=> alpha-D-Glucose 6-phosphate. alpha-D-Glucose 6-phosphate <=> D-Fructose 6-phosphate (R13199, EC 5.3.1.9). Catalysed by glucose-6-phosphate isomerase: pgi (SSU12_1985).
10. alpha-D-Glucose 6-phosphate <=> beta-D-Glucose 6-phosphate (R02739, EC 5.3.1.9). Catalysed by glucose-6-phosphate isomerase: pgi.

[Reaction sequence 2 (genes listed for only part of it)]
1. D-Ribulose 5-phosphate + Formaldehyde <=> D-arabino-Hex-3-ulose 6-phosphate. Reaction R05338. No gene is listed for this step.
2. D-arabino-Hex-3-ulose 6-phosphate <=> D-Fructose 6-phosphate. Reaction R05339. No gene is listed for this step.
3. D-Fructose 6-phosphate => D-Fructose 1,6-bisphosphate. ATP + D-Fructose 6-phosphate <=> ADP + D-Fructose 1,6-bisphosphate (R00756, EC 2.7.1.11). Catalysed by 6-phosphofructokinase 1: SSU12_0502.
4. D-Fructose 1,6-bisphosphate <=> D-Glyceraldehyde 3-phosphate. D-Fructose 1,6-bisphosphate <=> Glycerone phosphate + D-Glyceraldehyde 3-phosphate (R01068, EC 4.1.2.13). Catalysed by fructose-bisphosphate aldolase, class II: SSU12_0318.

[Further reactions]
2-Dehydro-3-deoxy-6-phospho-D-gluconate <=> D-Glyceraldehyde 3-phosphate + Pyruvate (R05605, EC 4.1.2.14). Catalysed by 2-dehydro-3-deoxyphosphogluconate aldolase / (4S)-4-hydroxy-2-oxoglutarate aldolase: SSU12_1125, SSU12_1069.
D-Ribose 5-phosphate <=> 5-Phospho-alpha-D-ribose 1-diphosphate. ATP + D-Ribose 5-phosphate <=> AMP + 5-Phospho-alpha-D-ribose 1-diphosphate (R01049, EC 2.7.6.1). Catalysed by ribose-phosphate pyrophosphokinase: SSU12_0982, SSU12_0022.
2-Dehydro-3-deoxy-D-gluconate => 2-Dehydro-3-deoxy-6-phospho-D-gluconate. ATP + 2-Dehydro-3-deoxy-D-gluconate <=> ADP + 2-Dehydro-3-deoxy-6-phospho-D-gluconate (R01541, EC 2.7.1.45). Catalysed by 2-dehydro-3-deoxygluconokinase: SSU12_1072, SSU12_1126.
alpha-D-Glucose 6-phosphate <=> beta-D-Fructose 6-phosphate (R02740, EC 5.3.1.9). Catalysed by glucose-6-phosphate isomerase: pgi.
alpha-D-Ribose 1-phosphate <=> D-Ribose 5-phosphate (R01057, EC 5.4.2.2, 5.4.2.7). Catalysed by phosphoglucomutase: SSU12_0641; phosphopentomutase: SSU12_1336.
2-Deoxy-D-ribose 1-phosphate <=> 2-Deoxy-D-ribose 5-phosphate (R02749, EC 5.4.2.7). Catalysed by phosphopentomutase: SSU12_1336.
2-Deoxy-D-ribose 5-phosphate <=> D-Glyceraldehyde 3-phosphate. 2-Deoxy-D-ribose 5-phosphate <=> D-Glyceraldehyde 3-phosphate + Acetaldehyde (R01066, EC 4.1.2.4). Catalysed by deoxyribose-phosphate aldolase: SSU12_1000.

[Compounds on the reference map, across all species]
Pyruvate; D-Glucose; D-Fructose 6-phosphate; D-Ribose 5-phosphate; D-Glyceraldehyde 3-phosphate; 5-Phospho-alpha-D-ribose 1-diphosphate; D-Ribose; 3-Phospho-D-glycerate; D-Glucono-1,5-lactone; D-Ribulose 5-phosphate; 2-Dehydro-3-deoxy-D-gluconate; beta-D-Glucose; D-Xylulose 5-phosphate; D-Gluconic acid; D-Glycerate; D-Erythrose 4-phosphate; 6-Phospho-D-gluconate; D-Fructose 1,6-bisphosphate; D-Glyceraldehyde; alpha-D-Ribose 1-phosphate; 2-Phospho-D-glycerate; alpha-D-Glucose 6-phosphate; 2-Deoxy-D-ribose 1-phosphate; 2-Deoxy-D-ribose 5-phosphate; D-Ribose 1,5-bisphosphate; beta-D-Glucose 6-phosphate; D-Ribulose 1,5-bisphosphate; 6-Phospho-2-dehydro-D-gluconate; D-Glucono-1,5-lactone 6-phosphate; Deoxyribose; Sedoheptulose; 2-Amino-2-deoxy-D-gluconate; 2-Dehydro-3-deoxy-6-phospho-D-gluconate; Sedoheptulose 7-phosphate; D-arabino-Hex-3-ulose 6-phosphate; 2-Keto-D-gluconic acid; D-Glucosaminate-6-phosphate

The pathway described above: Pentose phosphate pathway - Streptococcus suis SS12 (serotype 1/2)
KEGG pathway suo00030
Class: Metabolism > Carbohydrate metabolism

The pentose phosphate pathway is a process of glucose turnover that produces NADPH as reducing equivalents and pentoses as essential parts of nucleotides. There are two different phases in the pathway. One is irreversible oxidative phase in which glucose-6P is converted to ribulose-5P by oxidative decarboxylation, and NADPH is generated. The other is reversible non-oxidative phase in which phosphorylated sugars are interconverted to generate xylulose-5P, ribulose-5P, and ribose-5P. Phosphoribosyl pyrophosphate (PRPP) formed from ribose-5P is an activated compound used in the biosynthesis of histidine and purine/pyrimidine nucleotides. This pathway map also shows the Entner-Doudoroff pathway where 6-P-gluconate is dehydrated and then cleaved into pyruvate and glyceraldehyde-3P.

[Modules complete in this genome]
Pentose phosphate pathway (Pentose phosphate cycle) (M00004)
PRPP biosynthesis, ribose-5P => PRPP (M00005)
Pentose phosphate pathway, oxidative phase, glucose-6P => ribulose-5P (M00006)
Pentose phosphate pathway, non-oxidative phase, fructose-6P => ribose-5P (M00007)

[Related pathways]
Glycolysis / Gluconeogenesis; Pentose and glucuronate interconversions; Galactose metabolism; Purine metabolism; Pyrimidine metabolism; Glyoxylate and dicarboxylate metabolism; Vitamin B6 metabolism
